Organism: Saccharomyces cerevisiae
Category: Metabolic

Summary
The biosynthesis of cardiolipin (CL) begins in the endoplasmic reticulum. Glycerone phosphate interacts with an NADPH resulting in the release of NADP and glycerol 3-phosphate. Glycerol 3-phosphate reacts with glycerol-3-phosphate O-acyltransferase resulting in the release of 1-acyl-sn-glycerol 3-phosphate (lysophosphatidic acid or LysoPA). The resulting compound reacts with an acyl-CoA via lysophosphatidate acyltransferase, resulting in the release of a phosphatidic acid (PA or 1,2-diacyl-sn-glycerol 3-phosphate). Phosphatidic acid is transported to the mitochondrial outer membrane. Once in, it gets transported into the mitochondrial inner membrane. The phosphatidic acid reacts with cytidine triphosphate through a phosphatidate cytidyltransferase resulting in the release of a CDP-diacylglycerol (CDP-DG). The resulting compound reacts with a glycerol 3-phosphate through a CDP-diacylglycerol-glycerol-3-phosphate 3-phosphatidyltransferase resulting in the release of cytidine monophosphate and phosphatidylglycerophosphate (PGP). PGP reacts with phosphatidylglycerophosphatase GEP4 resulting in the release of phosphatidylglycerol (PG). PG reacts with a CDP-DG through a cardiolipin synthase resulting in the release of CL and cytidine monophosphate. Cardiolipin remodelling begins with the removal of an acyl chain to form 1-monolysocardiolipin (1-MLCL) via the lipase Cld1p. This is followed by the enzyme Taz1p transferring an acyl chain from a phospholipid (e.g. phosphatidylcholine) to reform cardiolipin.

Reactions and transport
1. Hydrogen Ion + Glycerone phosphate + NADPH => NADP + Glycerol 3-phosphate
2. (2E)-Hexadecenoyl-CoA + Glycerol 3-phosphate => Coenzyme A + 1-palmitoylglycerol 3-phosphate; enzyme: Glycerol-3-phosphate O-acyltransferase (GPT2, SCT1)
3. Palmityl-CoA + 1-palmitoylglycerol 3-phosphate => Coenzyme A + PA(12:0/15:1(9Z)); enzyme: oleoyl-CoA: lysophosphatidate acyltransferase (LOA1, ALE1, TGL4, SLC1, TGL5)
4. Transport: PA(12:0/15:1(9Z)) [Mitochondrial Outer Membrane] => PA(12:0/15:1(9Z)) [Inner Membrane]; transporter: Ups1/Mdm35p heterodimer (UPS1, MDM35)
5. Transport: PA(12:0/15:1(9Z)) [Endoplasmic Reticulum] => PA(12:0/15:1(9Z)) [Mitochondrial Outer Membrane]; transporter: ERMES COMPLEX (MMM1, MDM12, MDM10, MDM34)
6. Cytidine triphosphate + Hydrogen Ion + PA(12:0/15:1(9Z)) => CDP-DG(12:0/15:1(9Z)) + Pyrophosphate; enzyme: Phosphatidate cytidylyltransferase (CDS1, TAM41); EC 2.7.7.41
7. CDP-DG(12:0/15:1(9Z)) + Glycerol 3-phosphate => Cytidine monophosphate + PGP(16:0/16:0) + Hydrogen Ion; enzyme: CDP-diacylglycerol--glycerol-3-phosphate 3-phosphatidyltransferase (PGS1); EC 2.7.8.5
8. Water + PGP(16:0/16:0) => PG(16:0/16:0) + Phosphate; enzyme: Phosphatidylglycerophosphatase GEP4, mitochondrial (GEP4); EC 3.1.3.27
9. PG(16:0/16:0) + CDP-DG(20:0/25:0) => Cytidine monophosphate + Hydrogen Ion + CL(12:0/15:1(9Z)/20:0/25:0); enzyme: Cardiolipin synthase (CMP-forming) (CRD1); EC 2.7.8.41
10. CL(12:0/15:1(9Z)/20:0/25:0) => CL(12:0/15:1(9Z)/20:0/25:0) (the change is not specified)
11. CL(12:0/15:1(9Z)/20:0/25:0) => 1-MLCL(0:0/16:0/16:0/16:0); enzyme: lipase Cldp1 (CENPK1137D_3078)
12. 1-MLCL(0:0/16:0/16:0/16:0) => 2-MLCL(16:0/16:0/16:0/0:0)
13. 2-MLCL(16:0/16:0/16:0/0:0) => 2-MLCL(16:0/16:0/16:0/0:0) (the change is not specified)
14. 2-MLCL(16:0/16:0/16:0/0:0) => CL(12:0/15:1(9Z)/20:0/25:0); enzyme: transacylase Taz1p (CENPK1137D_1833)

Proteins
Glycerol-3-phosphate O-acyltransferase 2 (GPT2, P36148); Glycerol-3-phosphate O-acyltransferase 1 (SCT1, P32784); acyl-CoA:lyso-phospholipid acyltransferase (ALE1, Q08548); Probable 1-acyl-sn-glycerol-3-phosphate acyltransferase (SLC1, P33333); Lipase 4 (TGL4, P36165); Lysophosphatidic acid:oleoyl-CoA acyltransferase 1 (LOA1, Q06508); Lipase 5 (TGL5, Q12043); CDP-diacylglycerol--glycerol-3-phosphate 3-phosphatidyltransferase (PGS1, P25578); Phosphatidate cytidylyltransferase, mitochondrial (TAM41, P53230); Phosphatidylglycerophosphatase GEP4, mitochondrial (GEP4, P38812); Protein UPS1, mitochondrial (UPS1, Q05776); Mitochondrial distribution and morphology protein 34 (MDM34, P53083); Phosphatidate cytidylyltransferase (CDS1, P38221); Mitochondrial distribution and morphology protein 35 (MDM35, O60200); Maintenance of mitochondrial morphology protein 1 (MMM1, P41800); Mitochondrial distribution and morphology protein 10 (MDM10, P18409); Mitochondrial distribution and morphology protein 12 (MDM12, Q92328); Cardiolipin synthase (CMP-forming) (CRD1, Q07560); lipase Cldp1 (CENPK1137D_3078, N1P9W4); transacylase Taz1p (CENPK1137D_1833, N1NWI7)

Metabolites
(2E)-Hexadecenoyl-CoA; 1-MLCL(0:0/16:0/16:0/16:0); 1-palmitoylglycerol 3-phosphate; 2-MLCL(16:0/16:0/16:0/0:0); CDP-DG(12:0/15:1(9Z)); CDP-DG(20:0/25:0); CL(12:0/15:1(9Z)/20:0/25:0); Coenzyme A; Cytidine monophosphate; Cytidine triphosphate; Glycerol 3-phosphate; Glycerone phosphate; Hydrogen Ion; NADP; NADPH; PA(12:0/15:1(9Z)); PG(16:0/16:0); PGP(16:0/16:0); Palmityl-CoA; Phosphate; Pyrophosphate; Water

Pathway: Cardiolipin Biosynthesis CL(12:0/15:1(9Z)/20:0/25:0) (SMP0006335, PW007133)